Pathway: Biosynthesis of secondary metabolites - Rhodothermus marinus SG0.5JP17-172 (part 1 of 2)
KEGG pathway rmg01110
Organism: Rhodothermus marinus SG0.5JP17-172 (Prokaryotes > Bacteria > Rhodothermota > Rhodothermus)
The steps and any description are KEGG's general ones. This genome's genes are matched to them by orthology.
Class: Pathway map

Heme biosynthesis, plants and bacteria, glutamate => heme (module M00121, complete in this genome):
Step 1: L-Glutamate <=> L-Glutamyl-tRNA(Glu). tRNA(Glu) + L-Glutamate + ATP <=> L-Glutamyl-tRNA(Glu) + Diphosphate + AMP (R05578, EC 6.1.1.17). Catalysed by glutamyl-tRNA synthetase: Rhom172_1332.
Step 2: L-Glutamyl-tRNA(Glu) <=> (S)-4-Amino-5-oxopentanoate. L-Glutamyl-tRNA(Glu) + NADPH + H+ <=> (S)-4-Amino-5-oxopentanoate + tRNA(Glu) + NADP+ (R04109, EC 1.2.1.70). Catalysed by glutamyl-tRNA reductase: Rhom172_0973.
Step 3: (S)-4-Amino-5-oxopentanoate <=> 5-Aminolevulinate. 5-Aminolevulinate <=> (S)-4-Amino-5-oxopentanoate (R02272, EC 5.4.3.8). Catalysed by glutamate-1-semialdehyde 2,1-aminomutase: Rhom172_1614.
Step 4: 5-Aminolevulinate <=> Porphobilinogen. 2 5-Aminolevulinate <=> Porphobilinogen + 2 H2O (R00036, EC 4.2.1.24). Catalysed by porphobilinogen synthase: Rhom172_2076.
Step 5: Porphobilinogen <=> Hydroxymethylbilane. 4 Porphobilinogen + H2O <=> Hydroxymethylbilane + 4 Ammonia (R00084, EC 2.5.1.61). Catalysed by hydroxymethylbilane synthase: Rhom172_0974.
Step 6: Hydroxymethylbilane <=> Uroporphyrinogen III. Hydroxymethylbilane <=> Uroporphyrinogen III + H2O (R03165, EC 4.2.1.75). Catalysed by uroporphyrinogen-III synthase: Rhom172_0975.
Step 7: Uroporphyrinogen III <=> Coproporphyrinogen III. Uroporphyrinogen III <=> Coproporphyrinogen III + 4 CO2 (R03197, EC 4.1.1.37). Catalysed by uroporphyrinogen decarboxylase: Rhom172_1624.
Step 8: Coproporphyrinogen III <=> Protoporphyrinogen IX. Coproporphyrinogen III + Oxygen <=> Protoporphyrinogen IX + 2 CO2 + 2 H2O (R03220, EC 1.3.3.3). Catalysed by coproporphyrinogen III oxidase: Rhom172_1620. Alternatively: Coproporphyrinogen III + 2 S-Adenosyl-L-methionine <=> Protoporphyrinogen IX + 2 CO2 + 2 L-Methionine + 2 5'-Deoxyadenosine (R06895, EC 1.3.98.3). Catalysed by oxygen-independent coproporphyrinogen III oxidase: Rhom172_1416.
Step 9: Protoporphyrinogen IX <=> Protoporphyrin. Protoporphyrinogen IX + 3 Oxygen <=> Protoporphyrin + 3 Hydrogen peroxide (R03222, EC 1.3.3.4). Catalysed by protoporphyrinogen/coproporphyrinogen III oxidase: Rhom172_1120.
Step 10: Protoporphyrin <=> Heme. Protoporphyrin + Fe2+ <=> Heme + 2 H+ (R00310, EC 4.98.1.1). Catalysed by protoporphyrin/coproporphyrin ferrochelatase: Rhom172_1615.

Valine/isoleucine biosynthesis, pyruvate => valine / 2-oxobutanoate => isoleucine (module M00019, complete in this genome):
Step 1: Pyruvate <=> (S)-2-Acetolactate. (S)-2-Acetolactate + CO2 <=> 2 Pyruvate (R00226, EC 2.2.1.6). Catalysed by acetolactate synthase I/II/III large subunit: Rhom172_1502, Rhom172_2145; acetolactate synthase I/III small subunit: Rhom172_2144.
Step 2: (S)-2-Acetolactate <=> 3-Hydroxy-3-methyl-2-oxobutanoic acid (R05071, EC 1.1.1.86). Catalysed by ketol-acid reductoisomerase: Rhom172_2143.
Step 3: 3-Hydroxy-3-methyl-2-oxobutanoic acid <=> (R)-2,3-Dihydroxy-3-methylbutanoate. (R)-2,3-Dihydroxy-3-methylbutanoate + NADP+ <=> 3-Hydroxy-3-methyl-2-oxobutanoic acid + NADPH + H+ (R04440, EC 1.1.1.86). Catalysed by ketol-acid reductoisomerase: Rhom172_2143.
* Alternative to steps 2-3: (S)-2-Acetolactate => (R)-2,3-Dihydroxy-3-methylbutanoate. (R)-2,3-Dihydroxy-3-methylbutanoate + NADP+ <=> (S)-2-Acetolactate + NADPH + H+ (R04439, EC 1.1.1.86). Catalysed by ketol-acid reductoisomerase: Rhom172_2143.
Step 4: (R)-2,3-Dihydroxy-3-methylbutanoate <=> 3-Methyl-2-oxobutanoic acid. (R)-2,3-Dihydroxy-3-methylbutanoate <=> 3-Methyl-2-oxobutanoic acid + H2O (R04441, EC 4.2.1.9). Catalysed by dihydroxy-acid dehydratase: Rhom172_0306.
Step 5: 3-Methyl-2-oxobutanoic acid <=> L-Valine. L-Valine + 2-Oxoglutarate <=> 3-Methyl-2-oxobutanoic acid + L-Glutamate (R01214, EC 2.6.1.42). Catalysed by branched-chain amino acid aminotransferase: Rhom172_2694.
Step 6: New starting compound: 2-Oxobutanoate <=> (S)-2-Aceto-2-hydroxybutanoate. Pyruvate + 2-Oxobutanoate <=> (S)-2-Aceto-2-hydroxybutanoate + CO2 (R08648, EC 2.2.1.6). Catalysed by acetolactate synthase I/II/III large subunit: Rhom172_1502, Rhom172_2145; acetolactate synthase I/III small subunit: Rhom172_2144.
Step 7: (S)-2-Aceto-2-hydroxybutanoate <=> (R)-3-Hydroxy-3-methyl-2-oxopentanoate (R05069, EC 1.1.1.86). Catalysed by ketol-acid reductoisomerase: Rhom172_2143.
Step 8: (R)-3-Hydroxy-3-methyl-2-oxopentanoate <=> (R)-2,3-Dihydroxy-3-methylpentanoate. (R)-2,3-Dihydroxy-3-methylpentanoate + NADP+ <=> (R)-3-Hydroxy-3-methyl-2-oxopentanoate + NADPH + H+ (R05068, EC 1.1.1.86). Catalysed by ketol-acid reductoisomerase: Rhom172_2143.
Step 9: (R)-2,3-Dihydroxy-3-methylpentanoate <=> (S)-3-Methyl-2-oxopentanoic acid. (R)-2,3-Dihydroxy-3-methylpentanoate <=> (S)-3-Methyl-2-oxopentanoic acid + H2O (R05070, EC 4.2.1.9). Catalysed by dihydroxy-acid dehydratase: Rhom172_0306.
Step 10: (S)-3-Methyl-2-oxopentanoic acid <=> L-Isoleucine. L-Isoleucine + 2-Oxoglutarate <=> (S)-3-Methyl-2-oxopentanoic acid + L-Glutamate (R02199, EC 2.6.1.42). Catalysed by branched-chain amino acid aminotransferase: Rhom172_2694.

Shikimate pathway, phosphoenolpyruvate + erythrose-4P => chorismate (module M00022, complete in this genome):
Step 1: Phosphoenolpyruvate + D-Erythrose 4-phosphate <=> 2-Dehydro-3-deoxy-D-arabino-heptonate 7-phosphate. Phosphoenolpyruvate + D-Erythrose 4-phosphate + H2O <=> 2-Dehydro-3-deoxy-D-arabino-heptonate 7-phosphate + Orthophosphate (R01826, EC 2.5.1.54). Catalysed by 3-deoxy-7-phosphoheptulonate synthase: Rhom172_0592.
Step 2: 2-Dehydro-3-deoxy-D-arabino-heptonate 7-phosphate <=> 3-Dehydroquinate. 2-Dehydro-3-deoxy-D-arabino-heptonate 7-phosphate <=> 3-Dehydroquinate + Orthophosphate (R03083, EC 4.2.3.4). Catalysed by 3-dehydroquinate synthase: Rhom172_1611.
Step 3: 3-Dehydroquinate <=> 3-Dehydroshikimate. 3-Dehydroquinate <=> 3-Dehydroshikimate + H2O (R03084, EC 4.2.1.10). Catalysed by 3-dehydroquinate dehydratase II: Rhom172_0187.
Step 4: 3-Dehydroshikimate <=> Shikimate. Shikimate + NADP+ <=> 3-Dehydroshikimate + NADPH + H+ (R02413, EC 1.1.1.25). Catalysed by shikimate dehydrogenase: Rhom172_0144.
Step 5: Shikimate <=> Shikimate 3-phosphate. ATP + Shikimate <=> ADP + Shikimate 3-phosphate (R02412, EC 2.7.1.71). Catalysed by shikimate kinase: Rhom172_2494.
Step 6: Shikimate 3-phosphate <=> 5-O-(1-Carboxyvinyl)-3-phosphoshikimate. Phosphoenolpyruvate + Shikimate 3-phosphate <=> Orthophosphate + 5-O-(1-Carboxyvinyl)-3-phosphoshikimate (R03460, EC 2.5.1.19). Catalysed by 3-phosphoshikimate 1-carboxyvinyltransferase: Rhom172_2512.
Step 7: 5-O-(1-Carboxyvinyl)-3-phosphoshikimate <=> Chorismate. 5-O-(1-Carboxyvinyl)-3-phosphoshikimate <=> Chorismate + Orthophosphate (R01714, EC 4.2.3.5). Catalysed by chorismate synthase: Rhom172_1804.

Tryptophan biosynthesis, chorismate => tryptophan (module M00023, complete in this genome):
Step 1: Chorismate <=> Anthranilate. Chorismate + Ammonia <=> Anthranilate + Pyruvate + H2O (R00985, EC 4.1.3.27). Catalysed by anthranilate synthase component I: Rhom172_1833; anthranilate synthase component II: Rhom172_1830. Alternatively: Chorismate + L-Glutamine <=> Anthranilate + Pyruvate + L-Glutamate (R00986, EC 4.1.3.27). Catalysed by anthranilate synthase component I: Rhom172_1833; anthranilate synthase component II: Rhom172_1830.
Step 2: Anthranilate <=> N-(5-Phospho-D-ribosyl)anthranilate. N-(5-Phospho-D-ribosyl)anthranilate + Diphosphate <=> Anthranilate + 5-Phospho-alpha-D-ribose 1-diphosphate (R01073, EC 2.4.2.18). Catalysed by anthranilate phosphoribosyltransferase: Rhom172_1829, Rhom172_2357.
Step 3: N-(5-Phospho-D-ribosyl)anthranilate <=> 1-(2-Carboxyphenylamino)-1-deoxy-D-ribulose 5-phosphate (R03509, EC 5.3.1.24). Catalysed by phosphoribosylanthranilate isomerase: Rhom172_1827.
Step 4: 1-(2-Carboxyphenylamino)-1-deoxy-D-ribulose 5-phosphate <=> Indoleglycerol phosphate. 1-(2-Carboxyphenylamino)-1-deoxy-D-ribulose 5-phosphate <=> Indoleglycerol phosphate + CO2 + H2O (R03508, EC 4.1.1.48). Catalysed by indole-3-glycerol phosphate synthase: Rhom172_1828.
Step 5: Indoleglycerol phosphate <=> L-Tryptophan. L-Serine + Indoleglycerol phosphate <=> L-Tryptophan + D-Glyceraldehyde 3-phosphate + H2O (R02722, EC 4.2.1.20). Catalysed by tryptophan synthase alpha chain: Rhom172_1825; tryptophan synthase beta chain: Rhom172_1826; tryptophan synthase beta chain: Rhom172_1337.

Glyoxylate cycle (module M00012, complete in this genome):
Step 1: Acetyl-CoA + Oxaloacetate <=> Citrate. Citrate + CoA <=> Acetyl-CoA + H2O + Oxaloacetate (R00351, EC 2.3.3.1, 2.3.3.5). Catalysed by citrate synthase: Rhom172_0651; 2-methylcitrate synthase: Rhom172_0098.
Step 2: Citrate <=> cis-Aconitate. Citrate <=> cis-Aconitate + H2O (R01325, EC 4.2.1.3). Catalysed by aconitate hydratase A / 2-methylisocitrate dehydratase: Rhom172_0782.
Step 3: cis-Aconitate <=> Isocitrate. Isocitrate <=> cis-Aconitate + H2O (R01900, EC 4.2.1.3). Catalysed by aconitate hydratase A / 2-methylisocitrate dehydratase: Rhom172_0782.
Step 4: Isocitrate <=> Glyoxylate. Isocitrate <=> Succinate + Glyoxylate (R00479, EC 4.1.3.1). Catalysed by isocitrate/methylisocitrate lyase: Rhom172_0626.
Step 5: Acetyl-CoA + Glyoxylate <=> (S)-Malate. (S)-Malate + CoA <=> Acetyl-CoA + H2O + Glyoxylate (R00472, EC 2.3.3.9). Catalysed by malate synthase: Rhom172_0711.
Step 6: (S)-Malate <=> Oxaloacetate. (S)-Malate + NAD+ <=> Oxaloacetate + NADH + H+ (R00342, EC 1.1.1.37). Catalysed by malate dehydrogenase: Rhom172_1954.

Threonine biosynthesis, aspartate => homoserine => threonine (module M00018, complete in this genome):
Step 1: L-Aspartate <=> 4-Phospho-L-aspartate. ATP + L-Aspartate <=> ADP + 4-Phospho-L-aspartate (R00480, EC 2.7.2.4). Catalysed by aspartate kinase: Rhom172_1935; bifunctional aspartokinase / homoserine dehydrogenase 1: Rhom172_0653; bifunctional diaminopimelate decarboxylase / aspartate kinase: Rhom172_1130.
Step 2: 4-Phospho-L-aspartate <=> L-Aspartate 4-semialdehyde. L-Aspartate 4-semialdehyde + Orthophosphate + NADP+ <=> 4-Phospho-L-aspartate + NADPH + H+ (R02291, EC 1.2.1.11). Catalysed by aspartate-semialdehyde dehydrogenase: Rhom172_1934.
Step 3: L-Aspartate 4-semialdehyde <=> L-Homoserine. L-Homoserine + NAD+ <=> L-Aspartate 4-semialdehyde + NADH + H+ (R01773, EC 1.1.1.3). Catalysed by bifunctional aspartokinase / homoserine dehydrogenase 1: Rhom172_0653. Alternatively: L-Homoserine + NADP+ <=> L-Aspartate 4-semialdehyde + NADPH + H+ (R01775, EC 1.1.1.3). Catalysed by bifunctional aspartokinase / homoserine dehydrogenase 1: Rhom172_0653.
Step 4: L-Homoserine <=> O-Phospho-L-homoserine. ATP + L-Homoserine <=> ADP + O-Phospho-L-homoserine (R01771, EC 2.7.1.39). Catalysed by homoserine kinase: Rhom172_1306.
Step 5: O-Phospho-L-homoserine <=> L-Threonine. O-Phospho-L-homoserine + H2O <=> L-Threonine + Orthophosphate (R01466, EC 4.2.3.1). Catalysed by threonine synthase: Rhom172_1307.

Leucine biosynthesis, 2-oxoisovalerate => 2-oxoisocaproate (module M00432, complete in this genome):
Step 1: 3-Methyl-2-oxobutanoic acid + Acetyl-CoA <=> alpha-Isopropylmalate. alpha-Isopropylmalate + CoA <=> Acetyl-CoA + 3-Methyl-2-oxobutanoic acid + H2O (R01213, EC 2.3.3.13). Catalysed by 2-isopropylmalate synthase: Rhom172_2138, Rhom172_2141.
Step 2: alpha-Isopropylmalate <=> (2R,3S)-3-Isopropylmalate. alpha-Isopropylmalate <=> 2-Isopropylmaleate + H2O (R03968, EC 4.2.1.33). Catalysed by 3-isopropylmalate/(R)-2-methylmalate dehydratase large subunit: Rhom172_2140; 3-isopropylmalate/(R)-2-methylmalate dehydratase small subunit: Rhom172_2139. Then: (2R,3S)-3-Isopropylmalate <=> 2-Isopropylmaleate + H2O (R04001, EC 4.2.1.33). Catalysed by 3-isopropylmalate/(R)-2-methylmalate dehydratase large subunit: Rhom172_2140; 3-isopropylmalate/(R)-2-methylmalate dehydratase small subunit: Rhom172_2139.
Step 3: (2R,3S)-3-Isopropylmalate => 4-Methyl-2-oxopentanoate. (2R,3S)-3-Isopropylmalate + NAD+ <=> (2S)-2-Isopropyl-3-oxosuccinate + NADH + H+ (R04426, EC 1.1.1.85). Catalysed by 3-isopropylmalate dehydrogenase: Rhom172_2142. Then: 4-Methyl-2-oxopentanoate + CO2 <=> (2S)-2-Isopropyl-3-oxosuccinate (R01652). Non-enzymatic.

dTDP-L-Rha biosynthesis, Glc-1P => dTDP-L-Rha (module M00793, complete in this genome):
Step 1: D-Glucose 1-phosphate <=> dTDP-glucose. dTTP + D-Glucose 1-phosphate <=> Diphosphate + dTDP-glucose (R02328, EC 2.7.7.24). Catalysed by glucose-1-phosphate thymidylyltransferase: Rhom172_1407, Rhom172_2153.
Step 2: dTDP-glucose <=> dTDP-4-oxo-6-deoxy-D-glucose. dTDP-glucose <=> dTDP-4-oxo-6-deoxy-D-glucose + H2O (R06513, EC 4.2.1.46). Catalysed by dTDP-glucose 4,6-dehydratase: Rhom172_1406, Rhom172_1813.
Step 3: dTDP-4-oxo-6-deoxy-D-glucose <=> dTDP-4-dehydro-beta-L-rhamnose (R06514, EC 5.1.3.13). Catalysed by dTDP-4-dehydrorhamnose 3,5-epimerase: Rhom172_1408.
Step 4: dTDP-4-dehydro-beta-L-rhamnose <=> dTDP-L-rhamnose. dTDP-L-rhamnose + NADP+ <=> dTDP-4-dehydro-beta-L-rhamnose + NADPH + H+ (R02777, EC 1.1.1.133). Catalysed by dTDP-4-dehydrorhamnose reductase: Rhom172_0897.

Riboflavin biosynthesis, plants and bacteria, GTP => riboflavin/FMN/FAD (module M00125, partly present):
Step 1: GTP <=> 2,5-Diamino-6-(5-phospho-D-ribosylamino)pyrimidin-4(3H)-one. GTP + 4 H2O <=> Formate + 2,5-Diamino-6-(5-phospho-D-ribosylamino)pyrimidin-4(3H)-one + 2 Orthophosphate (R00425, EC 3.5.4.25). Catalysed by 3,4-dihydroxy 2-butanone 4-phosphate synthase / GTP cyclohydrolase II: Rhom172_0812.
Step 2: 2,5-Diamino-6-(5-phospho-D-ribosylamino)pyrimidin-4(3H)-one <=> 5-Amino-6-(5'-phosphoribosylamino)uracil. 2,5-Diamino-6-(5-phospho-D-ribosylamino)pyrimidin-4(3H)-one + H2O <=> 5-Amino-6-(5'-phosphoribosylamino)uracil + Ammonia (R03459, EC 3.5.4.26). Catalysed by diaminohydroxyphosphoribosylaminopyrimidine deaminase / 5-amino-6-(5-phosphoribosylamino)uracil reductase: Rhom172_0802.
Step 3: 5-Amino-6-(5'-phosphoribosylamino)uracil <=> 5-Amino-6-(5'-phospho-D-ribitylamino)uracil. 5-Amino-6-(5'-phospho-D-ribitylamino)uracil + NADP+ <=> 5-Amino-6-(5'-phosphoribosylamino)uracil + NADPH + H+ (R03458, EC 1.1.1.193). Catalysed by diaminohydroxyphosphoribosylaminopyrimidine deaminase / 5-amino-6-(5-phosphoribosylamino)uracil reductase: Rhom172_0802.
Step 4: 5-Amino-6-(5'-phospho-D-ribitylamino)uracil <=> 5-Amino-6-(1-D-ribitylamino)uracil. Reaction R07280. No gene is listed for this step.
Step 5: New starting compound: D-Ribulose 5-phosphate <=> L-3,4-Dihydroxybutan-2-one 4-phosphate. D-Ribulose 5-phosphate <=> L-3,4-Dihydroxybutan-2-one 4-phosphate + Formate (R07281, EC 4.1.99.12). Catalysed by 3,4-dihydroxy 2-butanone 4-phosphate synthase / GTP cyclohydrolase II: Rhom172_0812.
Step 6: 5-Amino-6-(1-D-ribitylamino)uracil + L-3,4-Dihydroxybutan-2-one 4-phosphate <=> 6,7-Dimethyl-8-(D-ribityl)lumazine. 5-Amino-6-(1-D-ribitylamino)uracil + L-3,4-Dihydroxybutan-2-one 4-phosphate <=> 6,7-Dimethyl-8-(D-ribityl)lumazine + 2 H2O + Orthophosphate (R04457, EC 2.5.1.78). Catalysed by 6,7-dimethyl-8-ribityllumazine synthase: Rhom172_0935.
Step 7: 6,7-Dimethyl-8-(D-ribityl)lumazine <=> Riboflavin. 2 6,7-Dimethyl-8-(D-ribityl)lumazine <=> Riboflavin + 5-Amino-6-(1-D-ribitylamino)uracil (R00066, EC 2.5.1.9). Catalysed by riboflavin synthase: Rhom172_0804.
Step 8: Riboflavin <=> FMN. ATP + Riboflavin <=> ADP + FMN (R00549, EC 2.7.1.26). Catalysed by riboflavin kinase / FMN adenylyltransferase: Rhom172_1355.
Step 9: FMN <=> FAD. ATP + FMN <=> Diphosphate + FAD (R00161, EC 2.7.7.2). Catalysed by riboflavin kinase / FMN adenylyltransferase: Rhom172_1355.

Histidine biosynthesis, PRPP => histidine (module M00026, partly present):
Step 1: 5-Phospho-alpha-D-ribose 1-diphosphate <=> 1-(5-Phospho-D-ribosyl)-ATP. 1-(5-Phospho-D-ribosyl)-ATP + Diphosphate <=> ATP + 5-Phospho-alpha-D-ribose 1-diphosphate (R01071, EC 2.4.2.17). Catalysed by ATP phosphoribosyltransferase: Rhom172_1823.
Step 2: 1-(5-Phospho-D-ribosyl)-ATP <=> Phosphoribosyl-AMP. Reaction R04035. No gene is listed for this step.
Step 3: Phosphoribosyl-AMP <=> 5-(5-Phospho-D-ribosylaminoformimino)-1-(5-phosphoribosyl)-imidazole-4-carboxamide. Phosphoribosyl-AMP + H2O <=> 5-(5-Phospho-D-ribosylaminoformimino)-1-(5-phosphoribosyl)-imidazole-4-carboxamide (R04037, EC 3.5.4.19). Catalysed by phosphoribosyl-AMP cyclohydrolase: Rhom172_2071.
Step 4: 5-(5-Phospho-D-ribosylaminoformimino)-1-(5-phosphoribosyl)-imidazole-4-carboxamide <=> N-(5'-Phospho-D-1'-ribulosylformimino)-5-amino-1-(5''-phospho-D-ribosyl)-4-imidazolecarboxamide (R04640, EC 5.3.1.16). Catalysed by phosphoribosylformimino-5-aminoimidazole carboxamide ribotide isomerase: Rhom172_1218.
Step 5: N-(5'-Phospho-D-1'-ribulosylformimino)-5-amino-1-(5''-phospho-D-ribosyl)-4-imidazolecarboxamide <=> D-erythro-1-(Imidazol-4-yl)glycerol 3-phosphate. N-(5'-Phospho-D-1'-ribulosylformimino)-5-amino-1-(5''-phospho-D-ribosyl)-4-imidazolecarboxamide + L-Glutamine <=> D-erythro-1-(Imidazol-4-yl)glycerol 3-phosphate + 1-(5'-Phosphoribosyl)-5-amino-4-imidazolecarboxamide + L-Glutamate (R04558, EC 4.3.2.10). Catalysed by imidazole glycerol-phosphate synthase subunit HisF: Rhom172_1217; imidazole glycerol-phosphate synthase subunit HisH: Rhom172_1219.
Step 6: D-erythro-1-(Imidazol-4-yl)glycerol 3-phosphate <=> 3-(Imidazol-4-yl)-2-oxopropyl phosphate. D-erythro-1-(Imidazol-4-yl)glycerol 3-phosphate <=> 3-(Imidazol-4-yl)-2-oxopropyl phosphate + H2O (R03457, EC 4.2.1.19). Catalysed by imidazoleglycerol-phosphate dehydratase: Rhom172_1221.
Step 7: 3-(Imidazol-4-yl)-2-oxopropyl phosphate <=> L-Histidinol phosphate. L-Histidinol phosphate + 2-Oxoglutarate <=> 3-(Imidazol-4-yl)-2-oxopropyl phosphate + L-Glutamate (R03243, EC 2.6.1.9). Catalysed by histidinol-phosphate aminotransferase: Rhom172_2216.
Step 8: L-Histidinol phosphate <=> L-Histidinol. Reaction R03013. No gene is listed for this step.
Step 9: L-Histidinol <=> L-Histidinal. L-Histidinol + NAD+ <=> L-Histidinal + NADH + H+ (R03012, EC 1.1.1.23). Catalysed by histidinol dehydrogenase: Rhom172_2217.
Step 10: L-Histidinal <=> L-Histidine. L-Histidinal + H2O + NAD+ <=> L-Histidine + NADH + H+ (R01163, EC 1.1.1.23). Catalysed by histidinol dehydrogenase: Rhom172_2217.

Menaquinone biosynthesis, chorismate (+ polyprenyl-PP) => menaquinol (module M00116, partly present):
Step 1: Chorismate <=> Isochorismate (R01717, EC 5.4.4.2). Catalysed by menaquinone-specific isochorismate synthase: Rhom172_0576.
Step 2: Isochorismate <=> 2-Succinyl-5-enolpyruvyl-6-hydroxy-3-cyclohexene-1-carboxylate. Isochorismate + 2-Oxoglutarate <=> 2-Succinyl-5-enolpyruvyl-6-hydroxy-3-cyclohexene-1-carboxylate + CO2 (R08165, EC 2.2.1.9). Catalysed by 2-succinyl-5-enolpyruvyl-6-hydroxy-3-cyclohexene-1-carboxylate synthase: Rhom172_0577.
Step 3: 2-Succinyl-5-enolpyruvyl-6-hydroxy-3-cyclohexene-1-carboxylate <=> (1R,6R)-6-Hydroxy-2-succinylcyclohexa-2,4-diene-1-carboxylate. Reaction R08166. No gene is listed for this step.
Step 4: (1R,6R)-6-Hydroxy-2-succinylcyclohexa-2,4-diene-1-carboxylate <=> 2-Succinylbenzoate. 2-Succinylbenzoate + H2O <=> (1R,6R)-6-Hydroxy-2-succinylcyclohexa-2,4-diene-1-carboxylate (R04031, EC 4.2.1.113). Catalysed by o-succinylbenzoate synthase: Rhom172_0582.
Step 5: 2-Succinylbenzoate <=> 2-Succinylbenzoyl-CoA. ATP + 2-Succinylbenzoate + CoA <=> AMP + Diphosphate + 2-Succinylbenzoyl-CoA (R04030, EC 6.2.1.26). Catalysed by o-succinylbenzoate---CoA ligase: Rhom172_0583.
Step 6: 2-Succinylbenzoyl-CoA <=> 1,4-Dihydroxy-2-naphthoyl-CoA. 2-Succinylbenzoyl-CoA <=> 1,4-Dihydroxy-2-naphthoyl-CoA + H2O (R07263, EC 4.1.3.36). Catalysed by naphthoate synthase: Rhom172_1944.
Step 7: 1,4-Dihydroxy-2-naphthoyl-CoA <=> 1,4-Dihydroxy-2-naphthoate. 1,4-Dihydroxy-2-naphthoyl-CoA + H2O <=> 1,4-Dihydroxy-2-naphthoate + CoA (R07262, EC 3.1.2.28). Catalysed by 1,4-dihydroxy-2-naphthoyl-CoA hydrolase: Rhom172_1526.
Step 8: 1,4-Dihydroxy-2-naphthoate + all-trans-Polyprenyl diphosphate <=> Demethylmenaquinol. all-trans-Polyprenyl diphosphate + 1,4-Dihydroxy-2-naphthoate <=> Demethylmenaquinol + Diphosphate + CO2 (R10757, EC 2.5.1.74). Catalysed by 1,4-dihydroxy-2-naphthoate polyprenyltransferase: Rhom172_0581.
Step 9: Demethylmenaquinol <=> Menaquinol. Demethylmenaquinol + S-Adenosyl-L-methionine <=> Menaquinol + S-Adenosyl-L-homocysteine (R09736, EC 2.1.1.163). Catalysed by demethylmenaquinone methyltransferase / 2-methoxy-6-polyprenyl-1,4-benzoquinol methylase: Rhom172_2330.

Lysine biosynthesis, DAP aminotransferase pathway, aspartate => lysine (module M00527, partly present):
Step 1: L-Aspartate <=> 4-Phospho-L-aspartate. Reaction R00480 (Rhom172_1935, Rhom172_0653, Rhom172_1130), as in step 1 of module M00018.
Step 2: 4-Phospho-L-aspartate <=> L-Aspartate 4-semialdehyde. Reaction R02291 (Rhom172_1934), as in step 2 of module M00018.
Step 3: L-Aspartate 4-semialdehyde <=> (2S,4S)-4-Hydroxy-2,3,4,5-tetrahydrodipicolinate. L-Aspartate 4-semialdehyde + Pyruvate <=> (2S,4S)-4-Hydroxy-2,3,4,5-tetrahydrodipicolinate + H2O (R10147, EC 4.3.3.7). Catalysed by 4-hydroxy-tetrahydrodipicolinate synthase: Rhom172_1128.
Step 4: (2S,4S)-4-Hydroxy-2,3,4,5-tetrahydrodipicolinate <=> 2,3,4,5-Tetrahydrodipicolinate. 2,3,4,5-Tetrahydrodipicolinate + NAD+ + H2O <=> (2S,4S)-4-Hydroxy-2,3,4,5-tetrahydrodipicolinate + NADH + H+ (R04198, EC 1.17.1.8). Catalysed by 4-hydroxy-tetrahydrodipicolinate reductase: Rhom172_1129. Alternatively: 2,3,4,5-Tetrahydrodipicolinate + NADP+ + H2O <=> (2S,4S)-4-Hydroxy-2,3,4,5-tetrahydrodipicolinate + NADPH + H+ (R04199, EC 1.17.1.8). Catalysed by 4-hydroxy-tetrahydrodipicolinate reductase: Rhom172_1129.
Step 5: 2,3,4,5-Tetrahydrodipicolinate <=> LL-2,6-Diaminoheptanedioate. Reaction R07613. No gene is listed for this step.
Step 6: LL-2,6-Diaminoheptanedioate <=> meso-2,6-Diaminoheptanedioate (R02735, EC 5.1.1.7). Catalysed by diaminopimelate epimerase: Rhom172_2127.
Step 7: meso-2,6-Diaminoheptanedioate <=> L-Lysine. meso-2,6-Diaminoheptanedioate <=> L-Lysine + CO2 (R00451, EC 4.1.1.20). Catalysed by bifunctional diaminopimelate decarboxylase / aspartate kinase: Rhom172_1130.

C5 isoprenoid biosynthesis, non-mevalonate pathway (module M00096, partly present):
Step 1: D-Glyceraldehyde 3-phosphate + Pyruvate <=> 1-Deoxy-D-xylulose 5-phosphate. Reaction R05636. No gene is listed for this step.
Step 2: 1-Deoxy-D-xylulose 5-phosphate <=> 2-C-Methyl-D-erythritol 4-phosphate. 2-C-Methyl-D-erythritol 4-phosphate + NADP+ <=> 1-Deoxy-D-xylulose 5-phosphate + NADPH + H+ (R05688, EC 1.1.1.267). Catalysed by 1-deoxy-D-xylulose-5-phosphate reductoisomerase: Rhom172_0902.
Step 3: 2-C-Methyl-D-erythritol 4-phosphate <=> 4-(Cytidine 5'-diphospho)-2-C-methyl-D-erythritol. 2-C-Methyl-D-erythritol 4-phosphate + CTP <=> 4-(Cytidine 5'-diphospho)-2-C-methyl-D-erythritol + Diphosphate (R05633, EC 2.7.7.60). Catalysed by 2-C-methyl-D-erythritol 4-phosphate cytidylyltransferase: Rhom172_1043.
Step 4: 4-(Cytidine 5'-diphospho)-2-C-methyl-D-erythritol <=> 2-Phospho-4-(cytidine 5'-diphospho)-2-C-methyl-D-erythritol. 4-(Cytidine 5'-diphospho)-2-C-methyl-D-erythritol + ATP <=> 2-Phospho-4-(cytidine 5'-diphospho)-2-C-methyl-D-erythritol + ADP (R05634, EC 2.7.1.148). Catalysed by 4-diphosphocytidyl-2-C-methyl-D-erythritol kinase: Rhom172_2638.
Step 5: 2-Phospho-4-(cytidine 5'-diphospho)-2-C-methyl-D-erythritol <=> 2-C-Methyl-D-erythritol 2,4-cyclodiphosphate. 2-Phospho-4-(cytidine 5'-diphospho)-2-C-methyl-D-erythritol <=> 2-C-Methyl-D-erythritol 2,4-cyclodiphosphate + CMP (R05637, EC 4.6.1.12). Catalysed by 2-C-methyl-D-erythritol 2,4-cyclodiphosphate synthase: Rhom172_1044.
Step 6: 2-C-Methyl-D-erythritol 2,4-cyclodiphosphate <=> 1-Hydroxy-2-methyl-2-butenyl 4-diphosphate. 2-C-Methyl-D-erythritol 2,4-cyclodiphosphate + 2 Reduced ferredoxin <=> 1-Hydroxy-2-methyl-2-butenyl 4-diphosphate + H2O + 2 Oxidized ferredoxin (R08689, EC 1.17.7.1). Catalysed by (E)-4-hydroxy-3-methylbut-2-enyl-diphosphate synthase: Rhom172_0260. Alternatively: 1-Hydroxy-2-methyl-2-butenyl 4-diphosphate + H2O + Oxidized flavodoxin <=> 2-C-Methyl-D-erythritol 2,4-cyclodiphosphate + Reduced flavodoxin (R10859, EC 1.17.7.3). Catalysed by (E)-4-hydroxy-3-methylbut-2-enyl-diphosphate synthase: Rhom172_0260.
Step 7: 1-Hydroxy-2-methyl-2-butenyl 4-diphosphate <=> Isopentenyl diphosphate. 1-Hydroxy-2-methyl-2-butenyl 4-diphosphate + 2 Reduced ferredoxin + 2 H+ <=> Isopentenyl diphosphate + 2 Oxidized ferredoxin + H2O (R05884, EC 1.17.7.4). Catalysed by 4-hydroxy-3-methylbut-2-en-1-yl diphosphate reductase: Rhom172_2171.
Step 8: Isopentenyl diphosphate <=> Dimethylallyl diphosphate. Reaction R01123. No gene is listed for this step.

Siroheme biosynthesis, glutamyl-tRNA => siroheme (module M00846, partly present):
Step 1: L-Glutamyl-tRNA(Glu) <=> (S)-4-Amino-5-oxopentanoate. Reaction R04109 (Rhom172_0973), as in step 2 of module M00121.
Step 2: (S)-4-Amino-5-oxopentanoate <=> 5-Aminolevulinate. Reaction R02272 (Rhom172_1614), as in step 3 of module M00121.
Step 3: 5-Aminolevulinate <=> Porphobilinogen. Reaction R00036 (Rhom172_2076), as in step 4 of module M00121.
Step 4: Porphobilinogen <=> Hydroxymethylbilane. Reaction R00084 (Rhom172_0974), as in step 5 of module M00121.
Step 5: Hydroxymethylbilane <=> Uroporphyrinogen III. Reaction R03165 (Rhom172_0975), as in step 6 of module M00121.
Step 6: Uroporphyrinogen III <=> Precorrin 2. 2 S-Adenosyl-L-methionine + Uroporphyrinogen III <=> 2 S-Adenosyl-L-homocysteine + Precorrin 2 (R03194, EC 2.1.1.107). Catalysed by uroporphyrin-III C-methyltransferase: Rhom172_1118.
Step 7: Precorrin 2 <=> Sirohydrochlorin. Precorrin 2 + NAD+ <=> Sirohydrochlorin + NADH + H+ (R03947, EC 1.3.1.76). Catalysed by precorrin-2 dehydrogenase: Rhom172_1117.
Step 8: Sirohydrochlorin <=> Siroheme. Reaction R02864. No gene is listed for this step.

Ornithine-ammonia cycle (module M00978, partly present):
Step 1: Ammonia <=> L-Glutamine. ATP + L-Glutamate + Ammonia <=> ADP + Orthophosphate + L-Glutamine (R00253, EC 6.3.1.2). Catalysed by glutamine synthetase: Rhom172_0725, Rhom172_1501.
Step 2: L-Glutamine <=> Carbamoyl phosphate. 2 ATP + L-Glutamine + HCO3- + H2O <=> 2 ADP + Orthophosphate + L-Glutamate + Carbamoyl phosphate (R00575, EC 6.3.5.5). Catalysed by carbamoyl-phosphate synthase large subunit: Rhom172_0863; carbamoyl-phosphate synthase small subunit: Rhom172_0862.
Step 3: Carbamoyl phosphate <=> L-Citrulline. Reaction R01398. No gene is listed for this step.
Step 4: L-Citrulline <=> N-(L-Arginino)succinate. ATP + L-Citrulline + L-Aspartate <=> AMP + Diphosphate + N-(L-Arginino)succinate (R01954, EC 6.3.4.5). Catalysed by argininosuccinate synthase: Rhom172_1916.
Step 5: N-(L-Arginino)succinate <=> L-Arginine. N-(L-Arginino)succinate <=> Fumarate + L-Arginine (R01086, EC 4.3.2.1). Catalysed by argininosuccinate lyase: Rhom172_1178.
Step 6: L-Arginine <=> CO2 + Ammonia. L-Arginine + 2 H2O <=> L-Ornithine + CO2 + 2 Ammonia (R13308, EC 3.5.3.27). Catalysed by arginine dihydrolase: Rhom172_1758.

Pantothenate biosynthesis, valine/L-aspartate => pantothenate (module M00119, partly present):
Step 1: L-Valine <=> 3-Methyl-2-oxobutanoic acid. Reaction R01214 (Rhom172_2694), as in step 5 of module M00019.
Step 2: 3-Methyl-2-oxobutanoic acid <=> 2-Dehydropantoate. 5,10-Methylenetetrahydrofolate + 3-Methyl-2-oxobutanoic acid + H2O <=> Tetrahydrofolate + 2-Dehydropantoate (R01226, EC 2.1.2.11). Catalysed by 3-methyl-2-oxobutanoate hydroxymethyltransferase: Rhom172_0909.
Step 3: 2-Dehydropantoate <=> (R)-Pantoate. Reaction R02472. No gene is listed for this step.
Step 4: New starting compound: L-Aspartate <=> beta-Alanine. L-Aspartate <=> beta-Alanine + CO2 (R00489, EC 4.1.1.11). Catalysed by aspartate 1-decarboxylase: Rhom172_2131.
Step 5: (R)-Pantoate + beta-Alanine <=> Pantothenate. ATP + (R)-Pantoate + beta-Alanine <=> AMP + Diphosphate + Pantothenate (R02473, EC 6.3.2.1). Catalysed by pantoate--beta-alanine ligase: Rhom172_2132.

Trehalose biosynthesis, D-glucose-1P => trehalose (module M00565, partly present):
Step 1: D-Glucose 1-phosphate <=> ADP-glucose. ATP + D-Glucose 1-phosphate <=> Diphosphate + ADP-glucose (R00948, EC 2.7.7.27). Catalysed by glucose-1-phosphate adenylyltransferase: Rhom172_0883.
Step 2: ADP-glucose <=> Amylose. ADP-glucose + Amylose <=> ADP + Amylose (R02421, EC 2.4.1.21). Catalysed by starch synthase: Rhom172_0882, Rhom172_1102.
Step 3: Amylose <=> Starch (R02110, EC 2.4.1.18). Catalysed by 1,4-alpha-glucan branching enzyme: Rhom172_0979.
Step 4: Starch <=> Maltodextrin. Starch + n H2O <=> (n+1) Maltodextrin (R11261, EC 3.2.1.68). Catalysed by isoamylase: Rhom172_0980.
Step 5: Maltodextrin <=> 1-alpha-D-[(1->4)-alpha-D-Glucosyl](n-1)-alpha-D-glucopyranoside. Reaction R01824. No gene is listed for this step.
Step 6: 1-alpha-D-[(1->4)-alpha-D-Glucosyl](n-1)-alpha-D-glucopyranoside <=> alpha,alpha-Trehalose. Reaction R11256. No gene is listed for this step.

C10-C20 isoprenoid biosynthesis, bacteria (module M00364, partly present):
Step 1: Dimethylallyl diphosphate + Isopentenyl diphosphate <=> Geranyl diphosphate. Dimethylallyl diphosphate + Isopentenyl diphosphate <=> Diphosphate + Geranyl diphosphate (R01658, EC 2.5.1.1). Catalysed by geranylgeranyl diphosphate synthase, type II: Rhom172_1278.
Step 2: Geranyl diphosphate + Isopentenyl diphosphate <=> trans,trans-Farnesyl diphosphate. Geranyl diphosphate + Isopentenyl diphosphate <=> Diphosphate + trans,trans-Farnesyl diphosphate (R02003, EC 2.5.1.10). Catalysed by geranylgeranyl diphosphate synthase, type II: Rhom172_1278.
Step 3: trans,trans-Farnesyl diphosphate + Isopentenyl diphosphate <=> Geranylgeranyl diphosphate. trans,trans-Farnesyl diphosphate + Isopentenyl diphosphate <=> Diphosphate + Geranylgeranyl diphosphate (R02061, EC 2.5.1.29). Catalysed by geranylgeranyl diphosphate synthase, type II: Rhom172_1278.

Further reactions:
* 3-Oxo-OPC8-CoA <=> OPC6-CoA. OPC6-CoA + Acetyl-CoA <=> CoA + 3-Oxo-OPC8-CoA (R07891, EC 2.3.1.16). Catalysed by acetyl-CoA acyltransferase: Rhom172_1078.
* 3-Oxo-OPC6-CoA <=> OPC4-CoA. OPC4-CoA + Acetyl-CoA <=> CoA + 3-Oxo-OPC6-CoA (R07895, EC 2.3.1.16). Catalysed by acetyl-CoA acyltransferase: Rhom172_1078.
* 3-Oxo-OPC4-CoA <=> (+)-7-Isojasmonic acid CoA. (+)-7-Isojasmonic acid CoA + Acetyl-CoA <=> CoA + 3-Oxo-OPC4-CoA (R07899, EC 2.3.1.16). Catalysed by acetyl-CoA acyltransferase: Rhom172_1078.
* Geranylgeranyl diphosphate <=> Prephytoene diphosphate. 2 Geranylgeranyl diphosphate <=> Diphosphate + Prephytoene diphosphate (R02065, EC 2.5.1.32). Catalysed by 15-cis-phytoene synthase: Rhom172_1311.
* Prephytoene diphosphate <=> 15-cis-Phytoene. Prephytoene diphosphate <=> Diphosphate + 15-cis-Phytoene (R04218, EC 2.5.1.32). Catalysed by 15-cis-phytoene synthase: Rhom172_1311.
* Acetyl-CoA <=> Acetoacetyl-CoA. 2 Acetyl-CoA <=> CoA + Acetoacetyl-CoA (R00238, EC 2.3.1.16, 2.3.1.9). Catalysed by acetyl-CoA C-acetyltransferase: Rhom172_1528, Rhom172_1594; acetyl-CoA acyltransferase: Rhom172_1078.
* Hydrogen peroxide <=> Oxygen. 2 Hydrogen peroxide <=> Oxygen + 2 H2O (R00009, EC 1.11.1.6). Catalysed by catalase: Rhom172_2793.
* Glycine <=> L-Serine. 5,10-Methylenetetrahydrofolate + Glycine + H2O <=> Tetrahydrofolate + L-Serine (R00945, EC 2.1.2.1). Catalysed by glycine hydroxymethyltransferase: Rhom172_0125.
* Hydroxypyruvate <=> D-Glycerate. D-Glycerate + NAD+ <=> Hydroxypyruvate + NADH + H+ (R01388, EC 1.1.1.26). Catalysed by glyoxylate reductase: Rhom172_2151.
* Glycine <=> Ammonia. Glycine + Tetrahydrofolate + NAD+ <=> 5,10-Methylenetetrahydrofolate + Ammonia + CO2 + NADH + H+ (R01221, EC 1.4.1.27). Catalysed by glycine cleavage system P protein (glycine dehydrogenase): Rhom172_2675; dihydrolipoyl dehydrogenase: Rhom172_0892; glycine cleavage system T protein (aminomethyltransferase): Rhom172_1760; glycine cleavage system H protein: Rhom172_2207.
* 2-Methoxy-6-all-trans-polyprenyl-1,4-benzoquinol <=> 5-Methoxy-2-methyl-3-(all-trans-polyprenyl)benzene-1,4-diol. S-Adenosyl-L-methionine + 2-Methoxy-6-all-trans-polyprenyl-1,4-benzoquinol <=> S-Adenosyl-L-homocysteine + 5-Methoxy-2-methyl-3-(all-trans-polyprenyl)benzene-1,4-diol (R09737, EC 2.1.1.201). Catalysed by demethylmenaquinone methyltransferase / 2-methoxy-6-polyprenyl-1,4-benzoquinol methylase: Rhom172_2330.
* D-Fructose 6-phosphate <=> D-Mannose 6-phosphate. D-Mannose 6-phosphate <=> D-Fructose 6-phosphate (R00772, EC 5.3.1.8). Catalysed by glucose/mannose-6-phosphate isomerase: Rhom172_1281.
* D-Mannose 6-phosphate <=> D-Mannose 1-phosphate (R01818, EC 5.4.2.8). Catalysed by phosphomannomutase: Rhom172_1741.
* D-Mannose 1-phosphate <=> GDP-mannose. GTP + D-Mannose 1-phosphate <=> Diphosphate + GDP-mannose (R00885, EC 2.7.7.13). Catalysed by mannose-1-phosphate guanylyltransferase: Rhom172_1999.
* Tetracycline <=> Chlortetracycline. Tetracycline + FADH2 + Cl- + Oxygen + H+ <=> Chlortetracycline + FAD + 2 H2O (R11478, EC 1.14.19.49). Catalysed by tetracycline 7-halogenase / FADH2 O2-dependent halogenase: Rhom172_0794.
* Anthraniloyl-CoA <=> 2-Methylquinolin-4-ol. Anthraniloyl-CoA + 2 Malonyl-CoA <=> 2-Methylquinolin-4-ol + 3 CO2 + 3 CoA (R12049, EC 2.3.1.-). Catalysed by acyl carrier protein: Rhom172_2704.
* Indoleglycerol phosphate <=> Indole. Indoleglycerol phosphate <=> Indole + D-Glyceraldehyde 3-phosphate (R02340, EC 4.2.1.20). Catalysed by tryptophan synthase alpha chain: Rhom172_1825; tryptophan synthase beta chain: Rhom172_1826; tryptophan synthase beta chain: Rhom172_1337.
* L-Methionine <=> S-Adenosyl-L-methionine. Orthophosphate + Diphosphate + S-Adenosyl-L-methionine <=> ATP + L-Methionine + H2O (R00177, EC 2.5.1.6). Catalysed by S-adenosylmethionine synthetase: Rhom172_2703.
* Monodechloroaminopyrrolnitrin <=> Aminopyrrolnitrin. Monodechloroaminopyrrolnitrin + FADH2 + Cl- + Oxygen + H+ <=> Aminopyrrolnitrin + FAD + 2 H2O (R11106, EC 1.14.19.-). Catalysed by tetracycline 7-halogenase / FADH2 O2-dependent halogenase: Rhom172_0794.
* Prephenate <=> Phenylpyruvate. Prephenate <=> Phenylpyruvate + H2O + CO2 (R01373, EC 4.2.1.51). Catalysed by prephenate dehydratase: Rhom172_2248.
* Phenylpyruvate <=> L-Phenylalanine. L-Phenylalanine + 2-Oxoglutarate <=> Phenylpyruvate + L-Glutamate (R00694, EC 2.6.1.1, 2.6.1.9). Catalysed by aspartate aminotransferase: Rhom172_0240; histidinol-phosphate aminotransferase: Rhom172_2216.
* L-Arogenate <=> L-Phenylalanine. L-Arogenate <=> L-Phenylalanine + H2O + CO2 (R00691, EC 4.2.1.51). Catalysed by prephenate dehydratase: Rhom172_2248.
* trans,trans-Farnesyl diphosphate <=> di-trans,poly-cis-Undecaprenyl diphosphate. trans,trans-Farnesyl diphosphate + 8 Isopentenyl diphosphate <=> di-trans,poly-cis-Undecaprenyl diphosphate + 8 Diphosphate (R06447, EC 2.5.1.31). Catalysed by undecaprenyl diphosphate synthase: Rhom172_0905.
* trans,trans-Farnesyl diphosphate <=> all-trans-Octaprenyl diphosphate. trans,trans-Farnesyl diphosphate + 5 Isopentenyl diphosphate <=> all-trans-Octaprenyl diphosphate + 5 Diphosphate (R09248, EC 2.5.1.90). Catalysed by octaprenyl-diphosphate synthase: Rhom172_0956.
* Acyl-carrier protein + Malonyl-CoA <=> Malonyl-[acyl-carrier protein]. Malonyl-CoA + Acyl-carrier protein <=> CoA + Malonyl-[acyl-carrier protein] (R01626, EC 2.3.1.39). Catalysed by [acyl-carrier-protein] S-malonyltransferase: Rhom172_2816.
